Ubiquinone and other terpenoid-quinone biosynthesis - Actinomyces sp. oral taxon 897
KEGG pathway acto00130
Organism: Actinomyces sp. oral taxon 897 (Prokaryotes > Bacteria > Actinomycetota > Actinomyces)
Derived from the reference map by orthology, which does not show that the pathway is active here.
Class: Metabolism > Metabolism of cofactors and vitamins

Ubiquinone (UQ), also called coenzyme Q, and plastoquinone (PQ) are electron carriers in oxidative phosphorylation and photosynthesis, respectively. The quinoid nucleus of ubiquinone is derived from the shikimate pathway; 4-hydroxybenzoate is directly formed from chorismate in bacteria, while it can be formed from either chorismate or tyrosine in yeast. The following biosynthesis of terpenoid moiety involves reactions of prenylation, decarboxylation, and three hydroxylations alternating with three methylations. The order of these reactions are somewhat different between bacteria and yeast. Phylloquinone (vitamin K1), menaquinone (vitamin K2), and tocopherol (vitamin E) are fat-soluble vitamins. Phylloquinone is a compound present in all photosynthetic plants serving as a cofactor for photosystem I-mediated electron transport. Menaquinone is an obligatory component of the electron-transfer pathway in bacteria.

Menaquinone biosynthesis, chorismate (+ polyprenyl-PP) => menaquinol (module M00116, partly present):
1. Chorismate <=> Isochorismate (R01717, EC 5.4.4.2). Catalysed by menaquinone-specific isochorismate synthase: C3V41_07160.
2. Isochorismate => 2-Succinyl-5-enolpyruvyl-6-hydroxy-3-cyclohexene-1-carboxylate. Isochorismate + 2-Oxoglutarate <=> 2-Succinyl-5-enolpyruvyl-6-hydroxy-3-cyclohexene-1-carboxylate + CO2 (R08165, EC 2.2.1.9). Catalysed by 2-succinyl-5-enolpyruvyl-6-hydroxy-3-cyclohexene-1-carboxylate synthase: C3V41_07170.
3. 2-Succinyl-5-enolpyruvyl-6-hydroxy-3-cyclohexene-1-carboxylate => (1R,6R)-6-Hydroxy-2-succinylcyclohexa-2,4-diene-1-carboxylate. Reaction R08166. No gene is listed for this step.
4. (1R,6R)-6-Hydroxy-2-succinylcyclohexa-2,4-diene-1-carboxylate => 2-Succinylbenzoate. 2-Succinylbenzoate + H2O <=> (1R,6R)-6-Hydroxy-2-succinylcyclohexa-2,4-diene-1-carboxylate (R04031, EC 4.2.1.113). Catalysed by o-succinylbenzoate synthase: C3V41_07175.
5. 2-Succinylbenzoate => 2-Succinylbenzoyl-CoA. ATP + 2-Succinylbenzoate + CoA <=> AMP + Diphosphate + 2-Succinylbenzoyl-CoA (R04030, EC 6.2.1.26). Catalysed by o-succinylbenzoate---CoA ligase: C3V41_07205.
6. 2-Succinylbenzoyl-CoA <=> 1,4-Dihydroxy-2-naphthoyl-CoA. 2-Succinylbenzoyl-CoA <=> 1,4-Dihydroxy-2-naphthoyl-CoA + H2O (R07263, EC 4.1.3.36). Catalysed by naphthoate synthase: C3V41_07190.
7. 1,4-Dihydroxy-2-naphthoyl-CoA => 1,4-Dihydroxy-2-naphthoate. Reaction R07262. No gene is listed for this step.
8. 1,4-Dihydroxy-2-naphthoate + all-trans-Polyprenyl diphosphate => Demethylmenaquinol. all-trans-Polyprenyl diphosphate + 1,4-Dihydroxy-2-naphthoate <=> Demethylmenaquinol + Diphosphate + CO2 (R10757, EC 2.5.1.74). Catalysed by 1,4-dihydroxy-2-naphthoate polyprenyltransferase: C3V41_07200.
9. Demethylmenaquinol => Menaquinol. Demethylmenaquinol + S-Adenosyl-L-methionine <=> Menaquinol + S-Adenosyl-L-homocysteine (R09736, EC 2.1.1.163). Catalysed by demethylmenaquinone methyltransferase / 2-methoxy-6-polyprenyl-1,4-benzoquinol methylase: C3V41_07155.

Further reactions:
- 2-Methoxy-6-all-trans-polyprenyl-1,4-benzoquinol => 5-Methoxy-2-methyl-3-(all-trans-polyprenyl)benzene-1,4-diol. S-Adenosyl-L-methionine + 2-Methoxy-6-all-trans-polyprenyl-1,4-benzoquinol <=> S-Adenosyl-L-homocysteine + 5-Methoxy-2-methyl-3-(all-trans-polyprenyl)benzene-1,4-diol (R09737, EC 2.1.1.201). Catalysed by demethylmenaquinone methyltransferase / 2-methoxy-6-polyprenyl-1,4-benzoquinol methylase: C3V41_07155.
- Phylloquinone => Phylloquinol. Phylloquinone + NADH + H+ <=> Phylloquinol + NAD+ (R03816, EC 1.6.5.2). Catalysed by NAD(P)H dehydrogenase (quinone): C3V41_01670; NAD(P)H dehydrogenase (quinone): C3V41_03595.
- Menaquinone => Menaquinol. Menaquinone + H+ + NADH <=> Menaquinol + NAD+ (R02964, EC 1.6.5.2). Catalysed by NAD(P)H dehydrogenase (quinone): C3V41_01670; NAD(P)H dehydrogenase (quinone): C3V41_03595.
- 2-Polyprenyl-6-methoxy-1,4-benzoquinone + S-Adenosyl-L-methionine <=> 2-Polyprenyl-3-methyl-6-methoxy-1,4-benzoquinone + S-Adenosyl-L-homocysteine (R08774). Catalysed by demethylmenaquinone methyltransferase / 2-methoxy-6-polyprenyl-1,4-benzoquinol methylase: C3V41_07155.
